Rhodobacter sphaeroides ATCC 17029 (jmcamza/biotech-strains-gems): NAD Metabolism
Organism: Cereibacter sphaeroides ATCC 17029
5 reactions and 4 genes.
The model file names no subsystems; reactions are grouped by the subsystem or pathway that their identifiers have in BiGG, VMH, KEGG or MetaCyc, so a group may be only a fragment of its pathway.

1. Nicotinate-mononucleotide adenylyltransferase, EC 6.3.5.1
   ATP + Deamino-NAD+ + L-Glutamine + H2O -> AMP + L-Glutamate + H+ + Nicotinamide adenine dinucleotide + Diphosphate  (cytosol)
   Genes: WP_011840379.1 or WP_011840742.1

2. Nicotinamide ribonucleotide phosphohydrolase, EC 3.1.3.5
   H2O + NMN -> Phosphate + N Ribosylnicotinamide C11H15N2O5  (cytosol)
   Genes: WP_002721255.1

3. Purine nucleoside phosphorylase, EC 2.4.2.1
   Phosphate + N Ribosylnicotinamide C11H15N2O5 <-> H+ + Nicotinamide + Alpha-D-Ribose 1-phosphate  (cytosol)
   Genes: WP_011840662.1

4. Nucleotide phosphatase, EC 2.4.2.1
   H+ + Nicotinate + Alpha-D-Ribose 1-phosphate -> Phosphate + Nicotinate D-ribonucleoside  (cytosol)

5. Nicotinate D-ribonucleotide synthase (ATP), EC 2.7.1.173
   ATP + Nicotinate D-ribonucleoside -> ADP + H+ + Nicotinate D-ribonucleotide  (cytosol)
   Genes: WP_002721255.1

Genes: WP_011840379.1, WP_011840742.1, WP_002721255.1, WP_011840662.1